A KEGG organism pathway
Organism: Staphylococcus xylosus C2a (Prokaryotes > Bacteria > Bacilli > Staphylococcus)
Derived from the reference map by orthology, which does not show that the pathway is active here.

Reactions:
- 5-Aminopentanoate <=> 5-Oxopentanoate. 5-Aminopentanoate + 2-Oxoglutarate <=> 5-Oxopentanoate + L-Glutamate (R02274, EC 2.6.1.48). Catalysed by 4-aminobutyrate aminotransferase / (S)-3-amino-2-methylpropionate transaminase / 5-aminovalerate transaminase: SXYL_00217.
- 5-Oxopentanoate <=> Glutarate. 5-Oxopentanoate + NAD+ + H2O <=> Glutarate + NADH + H+ (R02401, EC 1.2.1.20). Catalysed by succinate-semialdehyde dehydrogenase / glutarate-semialdehyde dehydrogenase: gabD (SXYL_00108), SXYL_00218.
- Glutaryl-CoA => Crotonoyl-CoA. Glutaryl-CoA + Electron-transferring flavoprotein <=> Crotonoyl-CoA + Reduced electron-transferring flavoprotein + CO2 (R02488, EC 1.3.8.6). Catalysed by glutaryl-CoA dehydrogenase: SXYL_02654.
- Acetoacetyl-CoA => Acetyl-CoA. 2 Acetyl-CoA <=> CoA + Acetoacetyl-CoA (R00238, EC 2.3.1.9). Catalysed by acetyl-CoA C-acetyltransferase: mvaC (SXYL_00359), vraB (SXYL_02274).
- [Dihydrolipoyllysine-residue succinyltransferase] S-glutaryldihydrolipoyllysine => Glutaryl-CoA. Glutaryl-CoA + Enzyme N6-(dihydrolipoyl)lysine <=> CoA + [Dihydrolipoyllysine-residue succinyltransferase] S-glutaryldihydrolipoyllysine (R02571, EC 2.3.1.61). Catalysed by 2-oxoglutarate dehydrogenase E2 component (dihydrolipoamide succinyltransferase): odhB (SXYL_01430).
- Enzyme N6-(dihydrolipoyl)lysine => Enzyme N6-(lipoyl)lysine. Enzyme N6-(dihydrolipoyl)lysine + NAD+ <=> Enzyme N6-(lipoyl)lysine + NADH + H+ (R07618, EC 1.8.1.4). Catalysed by dihydrolipoyl dehydrogenase: pdhD (SXYL_01839), lpdA (SXYL_01337).
- D-Lysine <=> 6-Amino-2-oxohexanoate. D-Lysine + 2-Oxo acid <=> 6-Amino-2-oxohexanoate + D-Amino acid (R02851, EC 2.6.1.21). Catalysed by D-alanine transaminase: dat (SXYL_01115).
- 4-Trimethylammoniobutanal => 4-Trimethylammoniobutanoate. 4-Trimethylammoniobutanal + NAD+ + H2O <=> 4-Trimethylammoniobutanoate + NADH + H+ (R03283, EC 1.2.1.3). Catalysed by aldehyde dehydrogenase (NAD+): SXYL_02614, SXYL_00811.

The pathway described above: Lysine degradation - Staphylococcus xylosus C2a
KEGG pathway sxo00310
Class: Metabolism > Amino acid metabolism
